Valine, leucine, and isoleucine metabolism in Staphylococcus sp HGB0015
Subsystem of AGORA2 Staphylococcus sp HGB0015, a genome-scale metabolic model of Staphylococcus sp HGB0015, version 2.01. It holds 33 reactions and 21 genes.

- (R)-2,3-Dihydroxy-3-methylpentanoate + NADP+ <=> (R)-3-Hydroxy-3-methyl-2-oxopentanoate + H+ + NADPH in the cytosol. (R)-2,3-Dihydroxy-3-methylpentanoate:NADP+ oxidoreductase (EC 1.1.1.86), encoded by HMPREF1208_RS06705.
- 2-methylbutanoyl-CoA(4-) + dihydrolipoamide <=> S-(2-Methylbutanoyl)-dihydrolipoamide + CoA in the cytosol. (S)-2-methylbutanoyl-CoA:enzyme N6-(dihydrolipoyl)lysine S-(2-methylbutanoyl)transferase (EC 2.3.1.168), encoded by HMPREF1208_RS04360.
- dihydrolipoamide + Isovaleryl-CoA <=> S-(2-Methylbutanoyl)-dihydrolipoamide + CoA in the cytosol. 3-methylbutanoyl-CoA:enzyme N6-(dihydrolipoyl)lysine (EC 2.3.1.168), encoded by HMPREF1208_RS04360.
- 2-Methyl-1-hydroxybutyl-TPP + lipoamide <=> S-(2-Methylbutanoyl)-dihydrolipoamide + Thiamine diphosphate in the cytosol. LPAMMBT2 (EC 1.2.4.4), encoded by HMPREF1208_RS04370 and HMPREF1208_RS04365.
- 3-methyl-2-oxobutanoate + H+ + Thiamine diphosphate => 2-Methyl-1-hydroxypropyl-TPP + CO2 in the cytosol. Branched-chain alpha-keto acid dehydrogenase, E1 component, beta subunit (EC 1.2.4.4), encoded by HMPREF1208_RS04365 and HMPREF1208_RS04370.
- 2-Methyl-1-hydroxypropyl-TPP + lipoamide <=> S-(2-Methylpropanoyl)-dihydrolipoamide + Thiamine diphosphate in the cytosol. LPAMMPT (EC 1.2.4.4), encoded by HMPREF1208_RS04370 and HMPREF1208_RS04365.
- dihydrolipoamide + isobutyryl-CoA(4-) <=> S-(2-Methylpropanoyl)-dihydrolipoamide + CoA in the cytosol. 2-methylpropanoyl-coa[c]:enzyme N6-(dihydrolipoyl)lysine (EC 2.3.1.168), encoded by HMPREF1208_RS04360.
- 3-methyl-2-oxopentanoate + H+ + Thiamine diphosphate => 2-Methyl-1-hydroxybutyl-TPP + CO2 in the cytosol. 3 methyl 2 oxopentanoate decarboxylase (EC 1.2.4.4), encoded by HMPREF1208_RS04370 and HMPREF1208_RS04365.
- 4-methyl-2-oxopentanoate + H+ + Thiamine diphosphate => 3-Methyl-1-hydroxybutyl-TPP + CO2 in the cytosol. 4-methyl-2-oxopentanoate decarboxylase (EC 1.2.4.4), encoded by HMPREF1208_RS04370 and HMPREF1208_RS04365.
- 3-Methyl-1-hydroxybutyl-TPP + lipoamide <=> S-(3-Methylbutanoyl)-dihydrolipoamide + Thiamine diphosphate in the cytosol. LPAMMBT (EC 1.2.4.4), encoded by HMPREF1208_RS04365 and HMPREF1208_RS04370.
- 2-Oxobutanoate + Hydroxy ethyl Thiamin diphosphate <=> (S)-2-Aceto-2-hydroxybutanoate + Thiamine diphosphate in the cytosol. (S)-2-Aceto-2-hydroxybutanoate pyruvate-lyase (carboxylating) (EC 2.2.1.6), encoded by HMPREF1208_RS06700 and HMPREF1208_RS06695.
- H+ + Pyruvate + Thiamine diphosphate => CO2 + Hydroxy ethyl Thiamin diphosphate in the cytosol. pyruvatethiamin diphosphate acetaldehydetransferase (EC 2.2.1.6), encoded by HMPREF1208_RS09360 or (HMPREF1208_RS06700 and HMPREF1208_RS06695) or HMPREF1208_RS00210 or (HMPREF1208_RS02440 and HMPREF1208_RS02435).
- S-Acetyldihydrolipoamide + Thiamine diphosphate => Hydroxy ethyl Thiamin diphosphate + lipoamide in the cytosol. Lipoamide synthase (EC 1.2.4.1), encoded by HMPREF1208_RS02440 and HMPREF1208_RS02435.
- 2 2-methylbutanoyl-CoA(4-) + O2 => 2 2-methylcrotonoyl-CoA(4-) + 2 H2O in the cytosol. (S)-2-methylbutanoyl-CoA:oxygen 2,3-oxidoreductase (EC 1.3.8.1), encoded by HMPREF1208_RS08645.
- 2 isobutyryl-CoA(4-) + O2 => 2 2-Methylprop-2-enoyl-CoA + 2 H2O in the cytosol. acyl-CoA dehydrogenase (Isobutiryl-CoA) (EC 1.3.8.1), encoded by HMPREF1208_RS08645.
- (R)-2,3-Dihydroxy-3-methylbutanoate => 3-methyl-2-oxobutanoate + H2O in the cytosol. dihydroxy-acid dehydratase (2,3-dihydroxy-3-methylbutanoate) (EC 4.2.1.9), encoded by HMPREF1208_RS06690.
- 3-Carboxy-3-hydroxy-4-methylpentanoate + CoA + H+ <=> 3-methyl-2-oxobutanoate + Acetyl-CoA + H2O in the cytosol. 3-methyl-2-oxobutanoate synthase (EC 2.3.3.13, 4.1.3.12), encoded by HMPREF1208_RS06710.
- H2O + NAD+ + L-valine <=> 3-methyl-2-oxobutanoate + H+ + NADH + Ammonium in the cytosol. Valine dehydrogenase (NAD+) (EC 1.4.1.23), encoded by HMPREF1208_RS09475.
- 2-Oxoglutarate + L-valine <=> 3-methyl-2-oxobutanoate + L-glutamate in the cytosol. Valine Transaminase (EC 2.6.1.42, 2.6.1.6), encoded by HMPREF1208_RS00230.
- 2-Oxoglutarate + L-isoleucine <=> 3-methyl-2-oxopentanoate + L-glutamate in the cytosol. Isoleucine Transaminase (EC 2.6.1.42), encoded by HMPREF1208_RS00230.
- 2-Oxoglutarate + L-leucine <=> 4-methyl-2-oxopentanoate + L-glutamate in the cytosol. Leucine Transaminase (EC 2.6.1.42, 2.6.1.6, 2.6.1.67), encoded by HMPREF1208_RS00230.
- (R)-2,3-Dihydroxy-3-methylpentanoate => 3-methyl-2-oxopentanoate + H2O in the cytosol. Dihydroxy-acid dehydratase (2,3-dihydroxy-3-methylpentanoate) (EC 4.2.1.9), encoded by HMPREF1208_RS06690.
- 3-hydroxy-2-methylpropanoate + NAD+ => 2-methyl-3-oxopropanoate + H+ + NADH in the cytosol. 3 hydroxyisobutyrate dehydrogenase (EC 1.1.1.31), encoded by HMPREF1208_RS07635 or HMPREF1208_RS09855.
- D-erythro-3-Methylmalate + NAD+ => 2-Oxobutanoate + CO2 + NADH in the cytosol. (2R,3S)-3-methylmalate:NAD+ oxidoreductase, encoded by HMPREF1208_RS06715.
- 3-Carboxy-2-hydroxy-4-methylpentanoate + NAD+ <=> 3-Carboxy-4-methyl-2-oxopentanoate + H+ + NADH in the cytosol. 3-isopropylmalate dehydrogenase (EC 1.1.1.85), encoded by HMPREF1208_RS06715.
- 3-Carboxy-4-methyl-2-oxopentanoate + H+ => 4-methyl-2-oxopentanoate + CO2 in the cytosol. 2-Oxo-4-methyl-3-carboxypentanoate decarboxylation (EC 1.1.1.85), no gene assigned.
- 3-Carboxy-2-hydroxy-4-methylpentanoate <=> 2-Isopropylmaleate + H2O in the cytosol. 3-isopropylmalate dehydratase (EC 4.2.1.33), encoded by HMPREF1208_RS06725 or (HMPREF1208_RS06725 and HMPREF1208_RS06720) or HMPREF1208_RS06720.
- 2-Isopropylmaleate + H2O <=> 3-Carboxy-3-hydroxy-4-methylpentanoate in the cytosol. 2-isopropylmalate hydratase (EC 4.2.1.33), encoded by HMPREF1208_RS06725 or (HMPREF1208_RS06720 and HMPREF1208_RS06725) or HMPREF1208_RS06720.
- (R)-2,3-Dihydroxy-3-methylbutanoate + NADP+ <=> (S)-2-Acetolactate + H+ + NADPH in the cytosol. ketol-acid reductoisomerase (2,3-dihydroxy-3-methylbutanoate) (EC 1.1.1.86), encoded by HMPREF1208_RS06705.
- (R)-2,3-Dihydroxy-3-methylbutanoate + NADP+ <=> 2-Oxo-3-hydroxyisovalerate + H+ + NADPH in the cytosol. ketol-acid reductoisomerase (2,3-dihydroxy-3-methylbutanoate) (EC 1.1.1.86), encoded by HMPREF1208_RS06705.
- H2O + L-leucine + NAD+ => 4-methyl-2-oxopentanoate + H+ + NADH + Ammonium in the cytosol. L-leucine:NAD+ oxidoreductase(deaminating) irreversible, encoded by HMPREF1208_RS09475.
- H2O + L-isoleucine + NAD+ => 3-methyl-2-oxopentanoate + H+ + NADH + Ammonium in the cytosol. ile-L[c]:nad[c]+ oxidoreductase(deaminating) irreversible, encoded by HMPREF1208_RS09475.
- 2-methylacetoacetyl-CoA(4-) + CoA => Acetyl-CoA + Propanoyl-CoA in the cytosol. 2-Methylacetyl-CoA thiolase (EC 2.3.1.16), encoded by HMPREF1208_RS08620.

Genes: HMPREF1208_RS06705, HMPREF1208_RS04360, HMPREF1208_RS04365, HMPREF1208_RS04370, HMPREF1208_RS06710, HMPREF1208_RS06700, HMPREF1208_RS06695, HMPREF1208_RS09360, HMPREF1208_RS00210, HMPREF1208_RS02440, HMPREF1208_RS02435, HMPREF1208_RS08645, HMPREF1208_RS06690, HMPREF1208_RS07635, HMPREF1208_RS09855, HMPREF1208_RS00230, HMPREF1208_RS06715, HMPREF1208_RS06725, HMPREF1208_RS06720, HMPREF1208_RS09475, HMPREF1208_RS08620